One subsystem of outputA (diCenzo-GC/Tn-Core), a genome-scale metabolic model of an organism or community that the file does not name: 18 reactions and 8 genes.
The model file names no subsystems; reactions are grouped by the subsystem or pathway that their identifiers have in BiGG, VMH, KEGG or MetaCyc, so a group may be only a fragment of its pathway.

reaction | equation | compartment | EC | gene rule | PMID
3 Hydroxytetradecanoly acyl carrier protein UDP N acetyl | HMA + UDP-N-acetylglucosamine => ACP + UDP-3-O-(beta-hydroxymyristoyl)-N-acetylglucosamine | cytosol | 2.3.1.129 | smc02091 | -
UDP-3-O-acetylglucosamine deacetylase | H2O + UDP-3-O-(beta-hydroxymyristoyl)-N-acetylglucosamine <=> Acetate + UDP-3-O-(beta-hydroxymyristoyl)-D-glucosamine | cytosol | 3.5.1.108 | smc01875 | -
UDP-3-O-(3-hydroxymyristoyl)glucosamine acyltransferase | HMA + UDP-3-O-(beta-hydroxymyristoyl)-D-glucosamine => H+ + ACP + UDP-2,3-bis(3-hydroxytetradecanoyl)glucosamine | cytosol | 2.3.1.191 | smc02093 | -
UDP-2,3-bis(3-hydroxytetradecanoyl)-beta-D-glucosamine:2,3-bis-(3- | Lipid X + UDP-2,3-bis(3-hydroxytetradecanoyl)glucosamine <=> UDP + Lipid A disaccharide | cytosol | 2.4.1.182 | smc02089 | -
ATP:2,3,2',3'-tetrakis(3-hydroxytetradecanoyl)-D-glucosaminyl-beta- | ATP + Lipid A disaccharide <=> ADP + Lipid IV(A) | cytosol | 2.7.1.130 | smc00892 | -
3-deoxy-D-manno-octulosonic acid transferase | CMP-KDO + Lipid IV(A) => CMP + KDO-lipid IV(A) | cytosol | 2.4.99.12 | unknown gene | -
3-deoxy-D-manno-octulosonic acid transferase | CMP-KDO + KDO-lipid IV(A) => CMP + kdo2-lipid iva | cytosol | 2.4.99.13 | unknown gene | -
Endotoxin Synthesis (lauroyl transferase) | Dodecanoyl-ACP + kdo2-lipid iva => ACP + Lauroyl-KDO2-lipid IV(A) | cytosol | 2.3.1.-, 2.3.1.241 | smc04268 | -
Endotoxin Synthesis (myristoyl transferase) | Lauroyl-KDO2-lipid IV(A) + Myristoyl-ACP => ACP + kdo2-lipid a | cytosol | 2.3.1.- | unknown gene | -
UDP-2,3-bis(3-hydroxytetradecanoyl)glucosamine diphosphatase | H2O + UDP-2,3-bis(3-hydroxytetradecanoyl)glucosamine => UMP + Lipid X | cytosol | 3.6.1.54 | unknown gene | -
2-Dehydro-3-deoxy-D-octonate-8-phosphate | H2O + Phosphoenolpyruvate + D-Arabinose5-phosphate => H+ + Phosphate + 3-Deoxy-D-manno-octulosonate8-phosphate | cytosol | 2.5.1.55, 4.1.2.16 | smc01027 | -
3-Deoxy-D-manno-octulosonate-8-phosphate 8-phosphohydrolase | H2O + 3-Deoxy-D-manno-octulosonate8-phosphate => H+ + Phosphate + KDO | cytosol | 3.1.3.45 | unknown gene | -
CTP:3-deoxy-D-manno-octulosonate cytidylyltransferase | CTP + KDO => PPi + CMP-KDO | cytosol | 2.7.7.38 | smc02898 | -
sedoheptulose 7-phosphate isomerase | Sedoheptulose7-phosphate => D-Glycero-D-manno-heptose7-phosphate | cytosol | 5.3.1.28 | unknown gene | -
D-glycero-D-manno-heptose 7-phosphate kinase | ATP + D-Glycero-D-manno-heptose7-phosphate => ADP + D-Glycero-D-manno-heptose1-7-bisphosphate | cytosol | 2.7.1.167 | unknown gene | -
D-glycero-D-manno-heptose 1,7-bisphosphate phosphatase | H2O + D-Glycero-D-manno-heptose1-7-bisphosphate => H+ + Phosphate + D-Glycero-D-manno-heptose1-phosphate | cytosol | 3.1.3.82 | unknown gene | -
D-glycero-D-manno-hepose 1-phosphate adenyltransferase | ATP + D-Glycero-D-manno-heptose1-phosphate => PPi + ADP-D-glycero-D-manno-heptose | cytosol | 2.7.7.70 | unknown gene | -
ADP-D-glycero-D-manno-heptose 6-epimerase | ADP-D-glycero-D-manno-heptose => ADP-L-glycero-D-manno-heptose | cytosol | 5.1.3.20 | unknown gene | -

Genes: smc02091, smc01027, smc02089, smc04268, smc02898, smc01875, smc00892, smc02093

Subsystem: Lipopolysaccharide biosynthesis